Path2Models BMID000000142425: Aminobenzoate degradation
Organism: Calothrix sp. PCC 6303
2 reactions and 3 genes.
The model assigns no subsystems; reactions are grouped by the KEGG pathway of their KEGG reaction, so a group may be only a fragment of its pathway. Arrows are two-way because the pipeline did not curate directions.

reaction | equation | compartment | EC | gene rule | PMID
MNXR6332_i: 4-Nitrophenyl phosphate phosphohydrolase | H2O + 4-nitrophenyl phosphate ⇌ H(+) + 4-nitrophenolate + phosphate | intracellular | 3.1.3.1, 3.1.3.2, 3.1.3.41 | Cal6303_2984 or Cal6303_4323 | -
MNXR9831_i: Acylamide aminohydrolase | H2O + benzamide ⇌ NH4(+) + benzoate | intracellular | 3.5.1.13, 3.5.1.4, 3.5.5.1 | Cal6303_5248 | -